# Chlorocyclohexane and chlorobenzene degradation - Pseudomonas fluorescens Pf0-1
KEGG pathway pfo00361
Organism: Pseudomonas fluorescens Pf0-1 (Prokaryotes > Bacteria > other Gammaproteobacteria > Pseudomonas)
The steps and any description are KEGG's general ones. This genome's genes are matched to them by orthology.
Class: Metabolism > Xenobiotics biodegradation and metabolism

Reactions:
* Chloroacetic acid => Glycolate. Chloroacetic acid + H2O <=> Glycolate + Hydrochloric acid (R05287, EC 3.8.1.2, 3.8.1.3). Catalysed by 2-haloacid dehalogenase: Pfl01_3802; haloacetate dehalogenase: Pfl01_3922.
* 4-Chlorocatechol => 3-Chloro-cis,cis-muconate. 4-Chlorocatechol + Oxygen <=> 3-Chloro-cis,cis-muconate (R04258, EC 1.13.11.1). Catalysed by catechol 1,2-dioxygenase: catA (Pfl01_2961), catA (Pfl01_2327).
* 3-Chloro-cis,cis-muconate => Protoanemonin. 3-Chloro-cis,cis-muconate <=> Protoanemonin + Hydrochloric acid + CO2 (R05390, EC 5.5.1.1). Catalysed by muconate cycloisomerase: catB (Pfl01_2963), catB (Pfl01_2325).
* Tetrachlorocatechol => Tetrachloro-cis,cis-muconate. Tetrachlorocatechol + Oxygen <=> Tetrachloro-cis,cis-muconate (R09134, EC 1.13.11.1). Catalysed by catechol 1,2-dioxygenase: catA.
